Cardiolipin Biosynthesis CL(12:0/21:0/24:0/a-25:0) (SMP0618372)

Organism: Rattus norvegicus
Category: Metabolite Pathway / Metabolic
Propagated by homology from SMP0191567

Summary
Cardiolipin (CL) is an important component of the inner mitochondrial membrane where it constitutes about 20% of the total lipid composition. It is essential for the optimal function of numerous enzymes that are involved in mitochondrial energy metabolism (Wikipedia). Cardiolipin biosynthesis occurs mainly in the mitochondria, but there also exists an alternative synthesis route for CDP-diacylglycerol that takes place in the endoplasmic reticulum. This second route may supplement this pathway. All membrane-localized enzymes are coloured dark green in the image. First, dihydroxyacetone phosphate (or glycerone phosphate) from glycolysis is used by the cytosolic enzyme glycerol-3-phosphate dehydrogenase [NAD(+)] to synthesize sn-glycerol 3-phosphate. Second, the mitochondrial outer membrane enzyme glycerol-3-phosphate acyltransferase esterifies an acyl-group to the sn-1 position of sn-glycerol 3-phosphate to form 1-acyl-sn-glycerol 3-phosphate (lysophosphatidic acid or LPA). Third, the enzyme 1-acyl-sn-glycerol-3-phosphate acyltransferase converts LPA into phosphatidic acid (PA or 1,2-diacyl-sn-glycerol 3-phosphate) by esterifying an acyl-group to the sn-2 position of the glycerol backbone. PA is then transferred to the inner mitochondrial membrane to continue cardiolipin synthesis. Fourth, magnesium-dependent phosphatidate cytidylyltransferase catalyzes the conversion of PA into CDP-diacylglycerol. Fifth, CDP-diacylglycerol--glycerol-3-phosphate 3-phosphatidyltransferase synthesizes phosphatidylglycerophosphate (PGP). Sixth, phosphatidylglycerophosphatase and protein-tyrosine phosphatase dephosphorylates PGP to form phosphatidylglycerol (PG). Last, cardiolipin synthase catalyzes the synthesis of cardiolipin by transferring a phosphatidyl group from a second CDP-diacylglycerol to PG. It requires a divalent metal cation cofactor.

References
PMID 15057822, PMID 22673903, PMID 15489334, PMID 15632090